output_pathwaytools_HS (PaulineGHG/aucomana): 2-oxoglutarate decarboxylation to succinyl-CoA
Organism: an organism or community that the file does not name
3 reactions and 4 genes.

- 2-oxoglutarate + a [2-oxoglutarate dehydrogenase E2 protein] N6-lipoyl-L-lysine + H+ => a [2-oxoglutarate dehydrogenase E2 protein] N6-S-succinyldihydrolipoyl-L-lysine + CO2 in the cytosol. dihydrolipoyllysine-residue succinyltransferase, E2 component of oxoglutarate dehydrogenase, encoded by (EcHS_A0120) or (EcHS_A0774) or (EcHS_A0773).
- CoA + a [2-oxoglutarate dehydrogenase E2 protein] N6-S-succinyldihydrolipoyl-L-lysine => succinyl-CoA + a [2-oxoglutarate dehydrogenase E2 protein] N6-dihydrolipoyl-L-lysine in the cytosol. dihydrolipoyllysine-residue succinyltransferase, E2 component of oxoglutarate dehydrogenase (succinyl-transferring) complex, encoded by (EcHS_A0120) or (EcHS_A0774).
- a [2-oxoglutarate dehydrogenase E2 protein] N6-dihydrolipoyl-L-lysine + NAD+ => a [2-oxoglutarate dehydrogenase E2 protein] N6-lipoyl-L-lysine + NADH + H+ in the cytosol. transcriptional regulator, GntR family, encoded by (EcHS_A0120) or (EcHS_A0774) or (EcHS_A0117).